Generated by homology with MetaCyc database (JunGeng/Microbiota-D3): incomplete reductive TCA cycle
Organism: Veillonella sp. oral taxon 158 str. F0412
4 reactions and 7 genes.

1. fumarase;fumarate hydratase;fumarase C;fumarase A;fumarase B (FUMHYDR-RXN), EC 4.2.1.2
   (S)-malate ⇌ fumarate + H2O  (system)
   Genes: WP_009352438.1 or WP_009352515.1
   Rhea 12463; KEGG R01082

2. 2-oxoglutarate synthase;2-oxoglutarate:acceptor oxidoreductase;2-oxoglutarate:ferredoxin oxidoreductase (2-OXOGLUTARATE-SYNTHASE-RXN), EC 1.2.7.3
   2-oxoglutarate + CoA + 2 Oxidized-ferredoxins ⇌ CO2 + H+ + 2 Reduced-ferredoxins + succinyl-CoA  (system)
   Genes: WP_009351062.1 or WP_009351100.1
   Rhea 17300; KEGG R01197

3. pyruvate synthase;pyruvate:ferredoxin oxidoreductase;pyruvate ferredoxin oxidoreductase;pyruvate-ferredoxin oxidoreductase (PYRUFLAVREDUCT-RXN), EC 1.2.7.1
   CoA + 2 Oxidized-ferredoxins + pyruvate ⇌ acetyl-CoA + CO2 + H+ + 2 Reduced-ferredoxins  (system)
   Genes: WP_009351094.1
   Rhea 12768; KEGG R01196

4. pyruvate carboxylase (PYRUVATE-CARBOXYLASE-RXN), EC 6.4.1.1
   ATP + hydrogencarbonate + pyruvate → ADP + oxaloacetate + H+ + phosphate  (system)
   Genes: WP_009352176.1 or WP_009372118.1
   Rhea 20845; KEGG R00344

Genes: WP_009352438.1, WP_009352515.1, WP_009351062.1, WP_009351100.1, WP_009351094.1, WP_009352176.1, WP_009372118.1